iCN718 strain model 696749.3: Glycerolipid metabolism
Organism: Acinetobacter baumannii strain 696749.3
7 reactions and 10 genes.

- D-Glyceraldehyde + H2O + NAD+ ⇌ (R)-Glycerate + 2 H+ + NADH in the cytosol. D-Glyceraldehyde dehydrogenase (EC 1.2.1.3), encoded by ABAYE1028 or ABAYE1460 or ABAYE2333 or ABAYE2837.
- ATP C10H12N5O13P3 + (R)-Glycerate ⇌ 3-Phospho-D-glycerate + ADP C10H12N5O10P2 + H+ in the cytosol. Glycerate kinase (EC 2.7.1.31), encoded by ABAYE0849.
- ATP C10H12N5O13P3 + Glycerol → ADP C10H12N5O10P2 + Glycerol 3-phosphate + H+ in the cytosol. Glycerol kinase (EC 2.7.1.30), encoded by ABAYE0816.
- Acetyl-CoA + Glycerol 3-phosphate → 1-acyl-sn-glycerol 3-phosphate + CoA in the cytosol. G3PA, encoded by ABAYE0397.
- Triacylglycerol → 1,2-Diacyl-sn-glycerol (dihexadecanoyl, n-C16:0) + 0.041 Beta hydroxy dodecanoic acid + 0.015 Decanoic acid + 0.048 Dodecanoic acid + 0.017 Heptadecanoic acid + 0.016 Heptadecenoic acid + 0.281 Hexadecanoic acid + 0.192 Hexadecenoic acid + 0.008 Octadecanoic acid + 0.375 Octadecenoic acid + 0.003 Pentadecanoic acid + 0.003 Tetradecanoic acid in the cytosol. TRILIP, encoded by ABAYE0325 or ABAYE2810.
- 1,2-Diacyl-sn-glycerol (dihexadecanoyl, n-C16:0) → Acylglycerol + 0.041 Beta hydroxy dodecanoic acid + 0.015 Decanoic acid + 0.048 Dodecanoic acid + 0.017 Heptadecanoic acid + 0.016 Heptadecenoic acid + 0.281 Hexadecanoic acid + 0.192 Hexadecenoic acid + 0.008 Octadecanoic acid + 0.375 Octadecenoic acid + 0.003 Pentadecanoic acid + 0.003 Tetradecanoic acid in the cytosol. DILIP, encoded by ABAYE0325 or ABAYE2810.
- CoA + Triacylglycerol → 1,2-Diacyl-sn-glycerol (dihexadecanoyl, n-C16:0) + 0.041 Beta hydroxy dodecanoic acid + 0.015 Decanoic acid + 0.048 Dodecanoic acid + 0.017 Heptadecanoic acid + 0.016 Heptadecenoic acid + 0.281 Hexadecanoic acid + 0.192 Hexadecenoic acid + 0.008 Octadecanoic acid + 0.375 Octadecenoic acid + 0.003 Pentadecanoic acid + 0.003 Tetradecanoic acid in the cytosol. BIWLIP, encoded by ABAYE0708.